Thiamine metabolism - Bacillus cereus B4264
KEGG pathway bcb00730
Organism: Bacillus cereus B4264 (Prokaryotes > Bacteria > Bacilli > Bacillus)
The steps and any description are KEGG's general ones. This genome's genes are matched to them by orthology.
Class: Metabolism > Metabolism of cofactors and vitamins

Thiamine salvage pathway, HMP/HET => TMP (module M00899, complete in this genome):
1) 5-(2-Hydroxyethyl)-4-methylthiazole => 4-Methyl-5-(2-phosphooxyethyl)thiazole. ATP + 5-(2-Hydroxyethyl)-4-methylthiazole <=> ADP + 4-Methyl-5-(2-phosphooxyethyl)thiazole (R04448, EC 2.7.1.50). Catalysed by hydroxyethylthiazole kinase: thiM (BCB4264_A0439).
2) New starting compound: 4-Amino-5-hydroxymethyl-2-methylpyrimidine => 4-Amino-2-methyl-5-(phosphooxymethyl)pyrimidine. ATP + 4-Amino-5-hydroxymethyl-2-methylpyrimidine <=> ADP + 4-Amino-2-methyl-5-(phosphooxymethyl)pyrimidine (R03471, EC 2.7.1.49). Catalysed by hydroxymethylpyrimidine/phosphomethylpyrimidine kinase: thiD1 (BCB4264_A0791).
3) 4-Amino-2-methyl-5-(phosphooxymethyl)pyrimidine => 4-Amino-5-hydroxymethyl-2-methylpyrimidine diphosphate. ATP + 4-Amino-2-methyl-5-(phosphooxymethyl)pyrimidine <=> ADP + 4-Amino-5-hydroxymethyl-2-methylpyrimidine diphosphate (R04509, EC 2.7.4.7). Catalysed by hydroxymethylpyrimidine/phosphomethylpyrimidine kinase: thiD1.
4) 4-Amino-5-hydroxymethyl-2-methylpyrimidine diphosphate + 4-Methyl-5-(2-phosphooxyethyl)thiazole => Thiamin monophosphate. 4-Amino-5-hydroxymethyl-2-methylpyrimidine diphosphate + 4-Methyl-5-(2-phosphooxyethyl)thiazole <=> Diphosphate + Thiamin monophosphate (R03223, EC 2.5.1.3). Catalysed by thiamine-phosphate pyrophosphorylase: thiE (BCB4264_A0440).

Thiamine biosynthesis, prokaryotes, AIR (+ DXP/glycine) => TMP/TPP (module M00895, partly present):
1) Sulfur-carrier protein => Adenylyl-[sulfur-carrier protein]. Sulfur-carrier protein + ATP <=> Adenylyl-[sulfur-carrier protein] + Diphosphate (R07459, EC 2.7.7.73). Catalysed by sulfur carrier protein ThiS adenylyltransferase: BCB4264_A0790.
2) Adenylyl-[sulfur-carrier protein] => Thiocarboxy-[sulfur-carrier protein]. [Enzyme]-S-sulfanylcysteine + Adenylyl-[sulfur-carrier protein] + Reduced acceptor <=> AMP + Thiocarboxy-[sulfur-carrier protein] + [Enzyme]-cysteine + Acceptor (R07461, EC 2.8.1.4). Catalysed by tRNA uracil 4-sulfurtransferase: thiI (BCB4264_A4756).
3) New starting compound: Glycine => Iminoglycine. Glycine + Oxygen <=> Iminoglycine + Hydrogen peroxide (R07463, EC 1.4.3.19). Catalysed by glycine oxidase: thiO (BCB4264_A0787).
4) 1-Deoxy-D-xylulose 5-phosphate + Iminoglycine + Thiocarboxy-[sulfur-carrier protein] => 2-[(2R,5Z)-2-Carboxy-4-methylthiazol-5(2H)-ylidene]ethyl phosphate. 1-Deoxy-D-xylulose 5-phosphate + Iminoglycine + Thiocarboxy-[sulfur-carrier protein] <=> 2-[(2R,5Z)-2-Carboxy-4-methylthiazol-5(2H)-ylidene]ethyl phosphate + Sulfur-carrier protein + 2 H2O (R10247, EC 2.8.1.10). Catalysed by thiazole synthase: thiG (BCB4264_A0789).
5) 2-[(2R,5Z)-2-Carboxy-4-methylthiazol-5(2H)-ylidene]ethyl phosphate <=> 2-(2-Carboxy-4-methylthiazol-5-yl)ethyl phosphate (R09977, EC 5.3.99.10). Catalysed by thiazole tautomerase (transcriptional regulator TenI): tenI (BCB4264_A0786).
6) New starting compound: Aminoimidazole ribotide => 4-Amino-2-methyl-5-(phosphooxymethyl)pyrimidine. Aminoimidazole ribotide + S-Adenosyl-L-methionine <=> 4-Amino-2-methyl-5-(phosphooxymethyl)pyrimidine + 5'-Deoxyadenosine + L-Methionine + Formate + CO (R03472, EC 4.1.99.17). Catalysed by phosphomethylpyrimidine synthase: thiC (BCB4264_A5347).
7) 4-Amino-2-methyl-5-(phosphooxymethyl)pyrimidine => 4-Amino-5-hydroxymethyl-2-methylpyrimidine diphosphate. Reaction R04509 (thiD1), as in step 3 of module M00899.
8) 4-Amino-5-hydroxymethyl-2-methylpyrimidine diphosphate + 2-(2-Carboxy-4-methylthiazol-5-yl)ethyl phosphate => Thiamin monophosphate. 4-Amino-5-hydroxymethyl-2-methylpyrimidine diphosphate + 2-(2-Carboxy-4-methylthiazol-5-yl)ethyl phosphate <=> Thiamin monophosphate + Diphosphate + CO2 (R10712, EC 2.5.1.3). Catalysed by thiamine-phosphate pyrophosphorylase: thiE.
9) Thiamin monophosphate => Thiamin diphosphate. Reaction R00617. No gene is listed for this step.

Further reactions:
Thiamin monophosphate => Thiamine. Thiamin monophosphate + H2O <=> Thiamine + Orthophosphate (R02135, EC 3.1.3.1, 3.1.3.100). Catalysed by alkaline phosphatase: BCB4264_A3003, BCB4264_A4466; ribosome biogenesis GTPase / thiamine phosphate phosphatase: rsgA (BCB4264_A2010), BCB4264_A3960.
Thiamine => Thiamin diphosphate. ATP + Thiamine <=> AMP + Thiamin diphosphate (R00619, EC 2.7.6.2). Catalysed by thiamine pyrophosphokinase: BCB4264_A3958.
Thiamin diphosphate => Thiamin monophosphate. Thiamin diphosphate + H2O <=> Thiamin monophosphate + Orthophosphate (R00615, EC 3.6.1.-). Catalysed by ribosome biogenesis GTPase / thiamine phosphate phosphatase: rsgA, BCB4264_A3960.
Thiamin diphosphate => Thiamin triphosphate. Thiamin diphosphate + ADP <=> Thiamin triphosphate + AMP (R11319, EC 2.7.4.3). Catalysed by adenylate kinase: adk (BCB4264_A0152).
Thiamine => 4-Amino-5-hydroxymethyl-2-methylpyrimidine + 5-(2-Hydroxyethyl)-4-methylthiazole. Thiamine + H2O <=> 4-Amino-5-hydroxymethyl-2-methylpyrimidine + 5-(2-Hydroxyethyl)-4-methylthiazole + H+ (R02133, EC 3.5.99.2). Catalysed by thiaminase (transcriptional activator TenA): BCB4264_A0782, tenA (BCB4264_A2584).
N-Formyl-4-amino-5-aminomethyl-2-methylpyrimidine => 4-Amino-5-aminomethyl-2-methylpyrimidine. N-Formyl-4-amino-5-aminomethyl-2-methylpyrimidine + H2O <=> 4-Amino-5-aminomethyl-2-methylpyrimidine + Formate (R11313, EC 3.5.1.-). Catalysed by formylaminopyrimidine deformylase: BCB4264_A0497.
4-Amino-5-aminomethyl-2-methylpyrimidine => 4-Amino-5-hydroxymethyl-2-methylpyrimidine. 4-Amino-5-aminomethyl-2-methylpyrimidine + H2O <=> 4-Amino-5-hydroxymethyl-2-methylpyrimidine + Ammonia (R09993, EC 3.5.99.2). Catalysed by thiaminase (transcriptional activator TenA): BCB4264_A0782, tenA.
D-Glyceraldehyde 3-phosphate + Pyruvate => 1-Deoxy-D-xylulose 5-phosphate. Pyruvate + D-Glyceraldehyde 3-phosphate <=> 1-Deoxy-D-xylulose 5-phosphate + CO2 (R05636, EC 2.2.1.7). Catalysed by 1-deoxy-D-xylulose-5-phosphate synthase: dxs (BCB4264_A4287).
[Enzyme]-cysteine + L-Cysteine => [Enzyme]-S-sulfanylcysteine. [Enzyme]-cysteine + L-Cysteine <=> [Enzyme]-S-sulfanylcysteine + L-Alanine (R07460, EC 2.8.1.7). Catalysed by cysteine desulfurase: BCB4264_A4757, BCB4264_A4517, BCB4264_A4549.

Modules complete in this genome:
Thiamine salvage pathway, HMP/HET => TMP (M00899)
